Transport, extracellular in Chlamydomonas reinhardtii
Subsystem of creinhardtii_no_underscores (svooss/iSO1949_N_oceanica-GEM), a genome-scale metabolic model of Chlamydomonas reinhardtii. It holds 74 reactions and 56 genes.

1. nucleobase transport, fluorouracil (extracellular)
   5-Fluorouracil [extra-organism] <=> 5-Fluorouracil [cytosol]
   Genes: Cre10.g433200.t1.2 or Cre10.g442600.t1.2 or Cre10.g442600.t2.1 or Cre10.g442800.t1.1 or Cre06.g305900.t1.1 or Cre11.g467754.t1.1 or Cre18.g748997.t1.1

2. 5-Formyltetrahydrofolate uptake carrier, plasma membrane
   5-Formyltetrahydrofolate [extra-organism] + H+ [extra-organism] <=> 5-Formyltetrahydrofolate [cytosol] + H+ [cytosol]
   Genes: Cre01.g007737.t1.1

3. nucleobase transport, 6-mercaptopurine (extracellular)
   6-Mercaptopurine [extra-organism] <=> 6-Mercaptopurine [cytosol]
   Genes: Cre10.g433200.t1.2 or Cre10.g442600.t1.2 or Cre10.g442600.t2.1 or Cre10.g442800.t1.1 or Cre06.g305900.t1.1 or Cre11.g467754.t1.1 or Cre18.g748997.t1.1

4. acetate transport in via proton symport
   Acetate [extra-organism] <=> Acetate [cytosol]

5. adenine transport via diffusion
   Adenine [extra-organism] <=> Adenine [cytosol]

6. acetamide transport, extracellular
   acetamide [extra-organism] <=> acetamide [cytosol]

7. allantoin transport via diffusion
   Allantoin [extra-organism] <=> Allantoin [cytosol]

8. allantoate transport via diffusion
   Allantoate [extra-organism] <=> Allantoate [cytosol]

9. arginine transport, extracellular
   L-Arginine [extra-organism] <=> L-Arginine [cytosol]

10. citalopram transport (extracellular)
   Citalopram [extra-organism] <=> Citalopram [cytosol]

11. CO2 transport, extracellular
   CO2 [extra-organism] <=> CO2 [cytosol]

12. L-glutamine transport via diffusion
   L-Glutamine [extra-organism] <=> L-Glutamine [cytosol]

13. glycolate transport via diffusion
   Glycolate [extra-organism] <=> Glycolate [cytosol]

14. guanine transport via diffusion
   Guanine [extra-organism] <=> Guanine [cytosol]

15. H2O transport, extracellular
   H2O [extra-organism] <=> H2O [cytosol]
   Genes: Cre12.g549300.t1.2 or Cre17.g711250.t1.2

16. Amino acid transporter (his-L), extracellular
   L-Histidine [extra-organism] + H+ [extra-organism] <=> L-Histidine [cytosol] + H+ [cytosol]
   Genes: Cre01.g041050.t1.1 or Cre01.g041050.t2.1 or Cre07.g329050.t1.2

17. hypoxanthine transport via diffusion
   Hypoxanthine [extra-organism] <=> Hypoxanthine [cytosol]

18. L-leucine transport via diffusion
   L-Leucine [extra-organism] <=> L-Leucine [cytosol]

19. lidocaine transport (extracellular)
   Lidocaine [extra-organism] <=> Lidocaine [cytosol]

20. monoethylglycinexylidide transport (extracellular)
   Monoethylglycinexylidide [extra-organism] <=> Monoethylglycinexylidide [cytosol]

21. Divalent cation (Mg2+) transport system, extracellular
   Magnesium [extra-organism] <=> Magnesium [cytosol]
   Genes: Cre13.g564650.t1.1

22. ammonia transport, extracellular
   Ammonium [extra-organism] + H+ [extra-organism] <=> Ammonium [cytosol] + H+ [cytosol]
   Genes: Cre13.g569850.t1.2 or Cre02.g111050.t1.1 or Cre03.g159254.t1.2 or Cre03.g159254.t2.1 or Cre07.g355650.t1.1 or Cre09.g400750.t1.2 or Cre14.g629920.t1.1 or Cre06.g293051.t1.1 or Cre12.g531000.t1.2 or Cre12.g531000.t2.1

23. nitrite transport, extracellular
   Nitrite [extra-organism] <=> Nitrite [cytosol]
   Genes: Cre02.g110800.t1.1 or Cre09.g396000.t1.2 or Cre09.g410800.t1.2

24. nitrate transport, extracellular
   Nitrate [extra-organism] <=> Nitrate [cytosol]
   Genes: Cre02.g110800.t1.1 or Cre09.g396000.t1.2 or Cre09.g410800.t1.2

25. O2 transport in via diffusion
   O2 [extra-organism] <=> O2 [cytosol]

26. ornithine transport via diffusion
   L-Ornithine [extra-organism] <=> L-Ornithine [cytosol]

27. phosphate transport, extracellular
   H+ [extra-organism] + Phosphate [extra-organism] <=> H+ [cytosol] + Phosphate [cytosol]
   Genes: Cre16.g686750.t1.2 or Cre16.g686850.t1.2 or Cre02.g075050.t1.2 or Cre16.g686800.t1.2

28. D-ribose transport via diffusion
   D-Ribose [extra-organism] <=> D-Ribose [cytosol]

29. Selenite transport via diffusion, cytosol
   Selenite [extra-organism] <=> Selenite [cytosol]

30. Sulfate:Na+ symporter, extracellular
   Sulfate [extra-organism] + Sodium [extra-organism] <=> Sulfate [cytosol] + Sodium [cytosol]
   Genes: Cre03.g160400.t1.2 and (Cre10.g445050.t1.2 or Cre10.g445000.t1.2 or Cre12.g502600.t1.2)

31. sulfate transport, extracellular
   Sulfate [extra-organism] + H+ [extra-organism] <=> Sulfate [cytosol] + H+ [cytosol]
   Genes: Cre17.g723350.t1.2

32. succinate transport via diffusion
   Succinate [extra-organism] <=> Succinate [cytosol]

33. nucleobase transport, tegafur (extracellular)
   Tegafur [extra-organism] <=> Tegafur [cytosol]
   Genes: Cre10.g433200.t1.2 or Cre10.g442600.t1.2 or Cre10.g442600.t2.1 or Cre10.g442800.t1.1 or Cre06.g305900.t1.1 or Cre11.g467754.t1.1 or Cre18.g748997.t1.1

34. nucleobase transport, thioguanine (extracellular)
   Thioguanine [extra-organism] <=> Thioguanine [cytosol]
   Genes: Cre10.g433200.t1.2 or Cre10.g442600.t1.2 or Cre10.g442600.t2.1 or Cre10.g442800.t1.1 or Cre06.g305900.t1.1 or Cre11.g467754.t1.1 or Cre18.g748997.t1.1

35. Thiosulfate transport, extracellular
   Thiosulfate [extra-organism] <=> Thiosulfate [cytosol]

36. Urate permease
   Urate [extra-organism] + H+ [extra-organism] <=> Urate [cytosol] + H+ [cytosol]
   Genes: Cre10.g433200.t1.2 or Cre10.g433250.t1.2 or Cre10.g442600.t1.2 or Cre10.g442600.t2.1 or Cre10.g442800.t1.1

37. Urea active transporter, extracellular
   Urea [extra-organism] + Sodium [extra-organism] <=> Urea [cytosol] + Sodium [cytosol]
   Genes: Cre17.g703800.t1.1 or Cre08.g360200.t1.2 or Cre08.g360250.t1.2

38. Ascorbate:Na+ symporter, extracellular
   Ascorbate [extra-organism] + Sodium [extra-organism] <=> Ascorbate [cytosol] + Sodium [cytosol]
   Genes: Cre17.g716800.t1.2

39. Xanthine:Na+ symporter, extracellular
   Xanthine [extra-organism] + Sodium [extra-organism] <=> Xanthine [cytosol] + Sodium [cytosol]
   Genes: Cre17.g716800.t1.2

40. Uracil:Na+ symporter, extracellular
   Uracil [extra-organism] + Sodium [extra-organism] <=> Uracil [cytosol] + Sodium [cytosol]
   Genes: Cre03.g160400.t1.2

41. Methanol transport via diffusion, mitochondria
   Methanol [mitochondria] <=> Methanol [cytosol]

42. Methanol transport via diffusion
   Methanol [extra-organism] <=> Methanol [cytosol]

43. Nicotinamide mononucleotide transport
   Nicotinamide mononucleotide [extra-organism] <=> Nicotinamide mononucleotide [cytosol]

44. Nicotinamide transport
   Nicotinamide [extra-organism] <=> Nicotinamide [cytosol]

45. Thiamine mononucleotide transport
   Thiamine [extra-organism] <=> Thiamine [cytosol]

46. Carbon monoxide transport, extracellular
   Carbon monoxide [extra-organism] <=> Carbon monoxide [cytosol]

47. D-lactate transport out via proton symport
   H+ [cytosol] + D-Lactate [cytosol] => H+ [extra-organism] + D-Lactate [extra-organism]

48. ethanol transport output via diffusion
   Ethanol [cytosol] => Ethanol [extra-organism]

49. ferrous iron uptake (GTP-dependent), plasma membrane
   Fe2+ [extra-organism] + GTP [cytosol] + H2O [cytosol] => Fe2+ [cytosol] + GDP [cytosol] + Phosphate [cytosol] + H+ [cytosol]
   Genes: Cre16.g681238.t1.1 or Cre03.g172250.t1.1

50. ferric iron uptake, plasma membrane
   Fe3+ [extra-organism] => Fe3+ [cytosol]
   Genes: Cre03.g192050.t1.1 or Cre01.g031500.t1.2

51. ferric iron updtake (oxidizing), plasma membrane, EC 1.16.3.1
   4 Fe2+ [extra-organism] + O2 [extra-organism] + 4 H+ [extra-organism] => 4 Fe3+ [cytosol] + 2 H2O [extra-organism]
   Genes: Cre02.g098350.t1.1

52. formate transport out via proton symport
   Formate [cytosol] + H+ [cytosol] => Formate [extra-organism] + H+ [extra-organism]
   Genes: Cre01.g012050.t1.2 or Cre04.g217915.t1.1 or Cre07.g335600.t1.2

53. hydrogen transport
   H2 [cytosol] => H2 [extra-organism]

54. H+-ATPase
   ATP [cytosol] + H2O [cytosol] => H+ [extra-organism] + ADP [cytosol] + Phosphate [cytosol]
   Genes: Cre10.g459200.t1.2 or Cre03.g164600.t1.2 or Cre03.g165050.t1.2

55. hco3 transport
   H+ [extra-organism] + Bicarbonate [extra-organism] => H+ [cytosol] + Bicarbonate [cytosol]

56. Aminophospholipid translocase (pail18111Z160), extracellular
   1-Phosphatidyl-D-myo-inositol (1-(11Z)-octadecenoyl,2-hexadecanoyl, 18:1(11Z)/16:0) [cytosol] + ATP [cytosol] + H2O [cytosol] => 1-Phosphatidyl-D-myo-inositol (1-(11Z)-octadecenoyl,2-hexadecanoyl, 18:1(11Z)/16:0) [extra-organism] + ADP [cytosol] + Phosphate [cytosol] + H+ [cytosol]
   Genes: Cre12.g536000.t1.2 or Cre12.g536050.t1.2 or Cre16.g656500.t1.1 or Cre16.g656500.t2.1

57. Aminophospholipid translocase (pail1819Z160), extracellular
   1-Phosphatidyl-D-myo-inositol (1-(9Z)-octadecenoyl,2-hexadecanoyl, 18:1(9Z)/16:0) [cytosol] + ATP [cytosol] + H2O [cytosol] => 1-Phosphatidyl-D-myo-inositol (1-(9Z)-octadecenoyl,2-hexadecanoyl, 18:1(9Z)/16:0) [extra-organism] + ADP [cytosol] + Phosphate [cytosol] + H+ [cytosol]
   Genes: Cre12.g536000.t1.2 or Cre12.g536050.t1.2 or Cre16.g656500.t1.1 or Cre16.g656500.t2.1

58. Aminophospholipid translocase (pe1801819Z), extracellular
   phosphatidylethanolamine (18:0/18:1(9Z)) [cytosol] + ATP [cytosol] + H2O [cytosol] => phosphatidylethanolamine (18:0/18:1(9Z)) [extra-organism] + ADP [cytosol] + Phosphate [cytosol] + H+ [cytosol]
   Genes: Cre12.g536000.t1.2 or Cre12.g536050.t1.2 or Cre16.g656500.t1.1 or Cre16.g656500.t2.1

59. Aminophospholipid translocase (pe1801829Z12Z), extracellular
   phosphatidylethanolamine (18:0/18:2(9Z,12Z)) [cytosol] + ATP [cytosol] + H2O [cytosol] => phosphatidylethanolamine (18:0/18:2(9Z,12Z)) [extra-organism] + ADP [cytosol] + Phosphate [cytosol] + H+ [cytosol]
   Genes: Cre12.g536000.t1.2 or Cre12.g536050.t1.2 or Cre16.g656500.t1.1 or Cre16.g656500.t2.1

60. Aminophospholipid translocase (pe1801835Z9Z12Z), extracellular
   phosphatidylethanolamine (18:0/18:3(5Z,9Z,12Z)) [cytosol] + ATP [cytosol] + H2O [cytosol] => phosphatidylethanolamine (18:0/18:3(5Z,9Z,12Z)) [extra-organism] + ADP [cytosol] + Phosphate [cytosol] + H+ [cytosol]
   Genes: Cre12.g536000.t1.2 or Cre12.g536050.t1.2 or Cre16.g656500.t1.1 or Cre16.g656500.t2.1

61. Aminophospholipid translocase (pe1801845Z9Z12Z15Z), extracellular
   phosphatidylethanolamine (18:0/18:4(5Z,9Z,12Z,15Z)) [cytosol] + ATP [cytosol] + H2O [cytosol] => phosphatidylethanolamine (18:0/18:4(5Z,9Z,12Z,15Z)) [extra-organism] + ADP [cytosol] + Phosphate [cytosol] + H+ [cytosol]
   Genes: Cre12.g536000.t1.2 or Cre12.g536050.t1.2 or Cre16.g656500.t1.1 or Cre16.g656500.t2.1

62. Aminophospholipid translocase (pe18111Z1819Z), extracellular
   phosphatidylethanolamine (18:1(11Z)/18:1(9Z)) [cytosol] + ATP [cytosol] + H2O [cytosol] => phosphatidylethanolamine (18:1(11Z)/18:1(9Z)) [extra-organism] + ADP [cytosol] + Phosphate [cytosol] + H+ [cytosol]
   Genes: Cre12.g536000.t1.2 or Cre12.g536050.t1.2 or Cre16.g656500.t1.1 or Cre16.g656500.t2.1

63. Aminophospholipid translocase (pe18111Z1829Z12Z), extracellular
   phosphatidylethanolamine (18:1(11Z)/18:2(9Z,12Z)) [cytosol] + ATP [cytosol] + H2O [cytosol] => phosphatidylethanolamine (18:1(11Z)/18:2(9Z,12Z)) [extra-organism] + ADP [cytosol] + Phosphate [cytosol] + H+ [cytosol]
   Genes: Cre12.g536000.t1.2 or Cre12.g536050.t1.2 or Cre16.g656500.t1.1 or Cre16.g656500.t2.1

64. Aminophospholipid translocase (pe18111Z1835Z9Z12Z), extracellular
   phosphatidylethanolamine (18:1(11Z)/18:3(5Z,9Z,12Z)) [cytosol] + ATP [cytosol] + H2O [cytosol] => phosphatidylethanolamine (18:1(11Z)/18:3(5Z,9Z,12Z)) [extra-organism] + ADP [cytosol] + Phosphate [cytosol] + H+ [cytosol]
   Genes: Cre12.g536000.t1.2 or Cre12.g536050.t1.2 or Cre16.g656500.t1.1 or Cre16.g656500.t2.1

65. Aminophospholipid translocase (pe18111Z1845Z9Z12Z15Z), extracellular
   phosphatidylethanolamine (18:1(11Z)/18:4(5Z,9Z,12Z,15Z)) [cytosol] + ATP [cytosol] + H2O [cytosol] => phosphatidylethanolamine (18:1(11Z)/18:4(5Z,9Z,12Z,15Z)) [extra-organism] + ADP [cytosol] + Phosphate [cytosol] + H+ [cytosol]
   Genes: Cre12.g536000.t1.2 or Cre12.g536050.t1.2 or Cre16.g656500.t1.1 or Cre16.g656500.t2.1

66. Aminophospholipid translocase (pe1819Z1819Z), extracellular
   phosphatidylethanolamine (18:1(9Z)/18:1(9Z)) [cytosol] + ATP [cytosol] + H2O [cytosol] => phosphatidylethanolamine (18:1(9Z)/18:1(9Z)) [extra-organism] + ADP [cytosol] + Phosphate [cytosol] + H+ [cytosol]
   Genes: Cre12.g536000.t1.2 or Cre12.g536050.t1.2 or Cre16.g656500.t1.1 or Cre16.g656500.t2.1

67. Aminophospholipid translocase (pe1819Z1829Z12Z), extracellular
   phosphatidylethanolamine (18:1(9Z)/18:2(9Z,12Z)) [cytosol] + ATP [cytosol] + H2O [cytosol] => phosphatidylethanolamine (18:1(9Z)/18:2(9Z,12Z)) [extra-organism] + ADP [cytosol] + Phosphate [cytosol] + H+ [cytosol]
   Genes: Cre12.g536000.t1.2 or Cre12.g536050.t1.2 or Cre16.g656500.t1.1 or Cre16.g656500.t2.1

68. Aminophospholipid translocase (pe1819Z1835Z9Z12Z), extracellular
   phosphatidylethanolamine (18:1(9Z)/18:3(5Z,9Z,12Z)) [cytosol] + ATP [cytosol] + H2O [cytosol] => phosphatidylethanolamine (18:1(9Z)/18:3(5Z,9Z,12Z)) [extra-organism] + ADP [cytosol] + Phosphate [cytosol] + H+ [cytosol]
   Genes: Cre12.g536000.t1.2 or Cre12.g536050.t1.2 or Cre16.g656500.t1.1 or Cre16.g656500.t2.1

69. Aminophospholipid translocase (pe1819Z1845Z9Z12Z15Z), extracellular
   phosphatidylethanolamine (18:1(9Z)/18:4(5Z,9Z,12Z,15Z)) [cytosol] + ATP [cytosol] + H2O [cytosol] => phosphatidylethanolamine (18:1(9Z)/18:4(5Z,9Z,12Z,15Z)) [extra-organism] + ADP [cytosol] + Phosphate [cytosol] + H+ [cytosol]
   Genes: Cre12.g536000.t1.2 or Cre12.g536050.t1.2 or Cre16.g656500.t1.1 or Cre16.g656500.t2.1

70. Aminophospholipid translocase (pe1829Z12Z1835Z9Z12Z), extracellular
   phosphatidylethanolamine (18:2(9Z,12Z)/18:3(5Z,9Z,12Z)) [cytosol] + ATP [cytosol] + H2O [cytosol] => phosphatidylethanolamine (18:2(9Z,12Z)/18:3(5Z,9Z,12Z)) [extra-organism] + ADP [cytosol] + Phosphate [cytosol] + H+ [cytosol]
   Genes: Cre12.g536000.t1.2 or Cre12.g536050.t1.2 or Cre16.g656500.t1.1 or Cre16.g656500.t2.1

71. Aminophospholipid translocase (pg18111Z160), extracellular
   Phosphatidylglycerol (1-(11Z)-octadecenoyl,2-hexadecanoyl, 18:1(11Z)/16:0) [cytosol] + ATP [cytosol] + H2O [cytosol] => Phosphatidylglycerol (1-(11Z)-octadecenoyl,2-hexadecanoyl, 18:1(11Z)/16:0) [extra-organism] + ADP [cytosol] + Phosphate [cytosol] + H+ [cytosol]
   Genes: Cre12.g536000.t1.2 or Cre12.g536050.t1.2 or Cre16.g656500.t1.1 or Cre16.g656500.t2.1

72. Aminophospholipid translocase (pg1819Z160), extracellular
   Phosphatidylglycerol (1-(9Z)-octadecenoyl,2-hexadecanoyl, 18:1(9Z)/16:0) [cytosol] + ATP [cytosol] + H2O [cytosol] => Phosphatidylglycerol (1-(9Z)-octadecenoyl,2-hexadecanoyl, 18:1(9Z)/16:0) [extra-organism] + ADP [cytosol] + Phosphate [cytosol] + H+ [cytosol]
   Genes: Cre12.g536000.t1.2 or Cre12.g536050.t1.2 or Cre16.g656500.t1.1 or Cre16.g656500.t2.1

73. Aminophospholipid translocase (pgp18111Z160), extracellular
   Phosphatidylglycerophosphate (1-(11Z)-octadecenoyl,2-hexadecanoyl, 18:1(11Z)/16:0) [cytosol] + ATP [cytosol] + H2O [cytosol] => Phosphatidylglycerophosphate (1-(11Z)-octadecenoyl,2-hexadecanoyl, 18:1(11Z)/16:0) [extra-organism] + ADP [cytosol] + Phosphate [cytosol] + H+ [cytosol]
   Genes: Cre12.g536000.t1.2 or Cre12.g536050.t1.2 or Cre16.g656500.t1.1 or Cre16.g656500.t2.1

74. Aminophospholipid translocase (pgp1819Z160), extracellular
   Phosphatidylglycerophosphate (1-(9Z)-octadecenoyl,2-hexadecanoyl, 18:1(9Z)/16:0) [cytosol] + ATP [cytosol] + H2O [cytosol] => Phosphatidylglycerophosphate (1-(9Z)-octadecenoyl,2-hexadecanoyl, 18:1(9Z)/16:0) [extra-organism] + ADP [cytosol] + Phosphate [cytosol] + H+ [cytosol]
   Genes: Cre12.g536000.t1.2 or Cre12.g536050.t1.2 or Cre16.g656500.t1.1 or Cre16.g656500.t2.1

Genes: Cre10.g433200.t1.2, Cre10.g442600.t1.2, Cre10.g442600.t2.1, Cre10.g442800.t1.1, Cre06.g305900.t1.1, Cre11.g467754.t1.1, Cre18.g748997.t1.1, Cre01.g007737.t1.1, Cre12.g549300.t1.2, Cre17.g711250.t1.2, Cre01.g041050.t1.1, Cre01.g041050.t2.1, Cre07.g329050.t1.2, Cre13.g564650.t1.1, Cre13.g569850.t1.2, Cre02.g111050.t1.1, Cre03.g159254.t1.2, Cre03.g159254.t2.1, Cre07.g355650.t1.1, Cre09.g400750.t1.2, Cre14.g629920.t1.1, Cre06.g293051.t1.1, Cre12.g531000.t1.2, Cre12.g531000.t2.1, Cre02.g110800.t1.1, Cre09.g396000.t1.2, Cre09.g410800.t1.2, Cre16.g686750.t1.2, Cre16.g686850.t1.2, Cre02.g075050.t1.2, Cre16.g686800.t1.2, Cre03.g160400.t1.2, Cre10.g445050.t1.2, Cre10.g445000.t1.2, Cre12.g502600.t1.2, Cre17.g723350.t1.2, Cre10.g433250.t1.2, Cre17.g703800.t1.1, Cre08.g360200.t1.2, Cre08.g360250.t1.2, Cre17.g716800.t1.2, Cre16.g681238.t1.1, Cre03.g172250.t1.1, Cre03.g192050.t1.1, Cre01.g031500.t1.2, Cre02.g098350.t1.1, Cre01.g012050.t1.2, Cre04.g217915.t1.1, Cre07.g335600.t1.2, Cre10.g459200.t1.2, Cre03.g164600.t1.2, Cre03.g165050.t1.2, Cre12.g536000.t1.2, Cre12.g536050.t1.2, Cre16.g656500.t1.1, Cre16.g656500.t2.1